rm_A_aegypti (natJimenez/eukaryo_methods): Taurine and hypotaurine metabolism
Organism: an organism or community that the file does not name
3 reactions and 3 genes.
The model file names no subsystems; reactions are grouped by the subsystem or pathway that their identifiers have in BiGG, VMH, KEGG or MetaCyc, so a group may be only a fragment of its pathway.

reaction | equation | compartment | EC | gene rule | PMID
MNXR94978: cysteine sulfinic acid decarboxylase;sulfinoalanine decarboxylase | 3-sulfino-L-alanine + H+ => CO2 + hypotaurine | system | 4.1.1.29 | XP_001658435.2 or XP_021706761.1 | -
MNXR101032: cysteate decarboxylase | L-cysteate + H+ => CO2 + taurine | system | 4.1.1.29 | XP_021706761.1 | -
MNXR96988: cysteamine dioxygenase | cysteamine + oxygen => hypotaurine + H+ | system | 1.13.11.19 | XP_021697701.1 | -

Genes: XP_001658435.2, XP_021706761.1, XP_021697701.1